Glycerophospholipid metabolism in Staphylococcus aureus subsp aureus 21232 (part 1 of 2)
Subsystem of AGORA2 Staphylococcus aureus subsp aureus 21232, a genome-scale metabolic model of Staphylococcus aureus subsp aureus 21232, version 2.01. It holds 161 reactions and 22 genes.

1. 14-methyl-hexa-decanoyl-ACP[acyl-carrier-protein] transferase (AIHPDCOATA), EC 2.3.1.180
   14-methyl-hexa-decanoyl-ACP + CoA <-> acyl carrier protein + fa12coa,Anteiso-C17:0 CoA Anteisoheptadecanoyl-CoA  (cytosol)
   Genes: SA21232_RS06250

2. 2-methylbutanoyl-CoA[acyl-carrier-protein] transferase (2MBCOATA), EC 2.3.1.180
   2-methylbutanoyl-CoA(4-) + acyl carrier protein <-> 2-methylbutanoyl-ACP,2-methylbutyryl-ACP + CoA  (cytosol)
   Genes: SA21232_RS06250

3. 12-methyl-tetra-decanoyl-ACP[acyl-carrier-protein] transferase (AIPDCOATA), EC 2.3.1.180
   12-methyl-tetra-decanoyl-ACP + CoA <-> acyl carrier protein + fa4coa,Anteiso-C15:0 CoA Anteisopentadecanoyl-CoA  (cytosol)
   Genes: SA21232_RS06250

4. 2-methylpropionyl-CoA[acyl-carrier-protein] transferase (IBCOATA), EC 2.3.1.180
   acyl carrier protein + isobutyryl-CoA(4-) <-> 2-methylpropionyl-ACP,isobutyryl-ACP + CoA  (cytosol)
   Genes: SA21232_RS06250

5. 14-methyl-pentadecanoyl-ACP[acyl-carrier-protein] transferase (IHDCOATA), EC 2.3.1.180
   14-methyl-pentadecanoyl-ACP + CoA <-> acyl carrier protein + fa6coa,Iso-C16:0 CoA Isohexadecanoyl-CoA  (cytosol)
   Genes: SA21232_RS06250

6. 15-methyl-hexa-decanoyl-ACP[acyl-carrier-protein] transferase (IHPDCOATA), EC 2.3.1.180
   15-methyl-hexa-decanoyl-ACP + CoA <-> acyl carrier protein + fa11coa, Iso-C17:0 CoA Isoheptadecanoyl-CoA  (cytosol)
   Genes: SA21232_RS06250

7. 13-methyl-tetra-decanoyl-ACP[acyl-carrier-protein] transferase (IPDCOATA), EC 2.3.1.180
   13-methyl-tetra-decanoyl-ACP + CoA <-> acyl carrier protein + fa3coa,Iso-C15:0 CoA Isopentadecanoyl-CoA  (cytosol)
   Genes: SA21232_RS06250

8. 12-methyl-tridecanoyl-ACP[acyl-carrier-protein] transferase (ITDCOATA), EC 2.3.1.180
   12-methyl-tridecanoyl-ACP + CoA <-> acyl carrier protein + fa1coa,Iso-C14:0 CoA Isotetradecanoyl-CoA  (cytosol)
   Genes: SA21232_RS06250

9. 3-methylbutanoyl-CoA[acyl-carrier-protein] transferase (IVCOATA), EC 2.3.1.180
   acyl carrier protein + Isovaleryl-CoA <-> 3-methylbutanoyl-ACP,isovaleryl-ACP + CoA  (cytosol)
   Genes: SA21232_RS06250

10. hexadecanoyl-ACP[acyl-carrier-protein] transferase (PMTCOATA), EC 2.3.1.180
   CoA + Palmitoyl-ACP (n-C16:0ACP) <-> acyl carrier protein + Palmitoyl-CoA (n-C16:0CoA)  (cytosol)
   Genes: SA21232_RS06250

11. stearyl-ACP[acyl-carrier-protein] transferase (STCOATA), EC 2.3.1.180
   CoA + Octadecanoyl-ACP (n-C18:0ACP) <-> acyl carrier protein + Stearoyl-CoA (n-C18:0CoA)  (cytosol)
   Genes: SA21232_RS06250

12. tetradecanoyl-ACP[acyl-carrier-protein] transferase (TDCOATA), EC 2.3.1.180
   CoA + Myristoyl-ACP (n-C14:0ACP) <-> acyl carrier protein + Tetradecanoyl-CoA (n-C14:0CoA)  (cytosol)
   Genes: SA21232_RS06250

13. myristoyl-1-acylglycerol-3-phosphate O-acyltransferase (ACOAAGPAT140), EC 2.3.1.51
   1-tetradecanoyl-sn-glycerol 3-phosphate + Tetradecanoyl-CoA (n-C14:0CoA) -> CoA + 1,2-ditetradecanoyl-sn-glycerol 3-phosphate  (cytosol)
   Genes: SA21232_RS08260

14. CDP-diacylglycerol synthetase (n-C14:0) (DASYN140), EC 2.7.7.41
   CTP + H+ + 1,2-ditetradecanoyl-sn-glycerol 3-phosphate -> CDP-1,2-ditetradecanoylglycerol + Diphosphate  (cytosol)
   Genes: SA21232_RS06090

15. Phosphatidylglycerol synthase (n-C14:0) (PGSA140), EC 2.7.8.5
   CDP-1,2-ditetradecanoylglycerol + Glycerol 3-phosphate -> CMP + H+ + Phosphatidylglycerophosphate (ditetradecanoyl, n-C14:0)  (cytosol)
   Genes: SA21232_RS05980

16. stearoyl-1-acylglycerol-3-phosphate O-acyltransferase (ACOAAGPAT180), EC 2.3.1.51
   1-octadecanoyl-sn-glycerol 3-phosphate + Stearoyl-CoA (n-C18:0CoA) -> CoA + 1,2-dioctadecanoyl-sn-glycerol 3-phosphate  (cytosol)
   Genes: SA21232_RS08260

17. CDP-diacylglycerol synthetase (n-C18:0) (DASYN180), EC 2.7.7.41
   CTP + H+ + 1,2-dioctadecanoyl-sn-glycerol 3-phosphate -> CDP-1,2-dioctadecanoylglycerol + Diphosphate  (cytosol)
   Genes: SA21232_RS06090

18. Phosphatidylglycerol synthase (n-C18:0) (PGSA180), EC 2.7.8.5
   CDP-1,2-dioctadecanoylglycerol + Glycerol 3-phosphate -> CMP + H+ + Phosphatidylglycerophosphate (dioctadecanoyl, n-C18:0)  (cytosol)
   Genes: SA21232_RS05980

19. phosphatidylglycerol phosphate phosphatase (n-C18:0) (PGPP180), EC 3.1.3.27
   H2O + Phosphatidylglycerophosphate (dioctadecanoyl, n-C18:0) -> Phosphatidylglycerol (dioctadecanoyl, n-C18:0) + phosphate  (cytosol)

20. stearoyl-cardiolipin synthase (CLPNS180), EC 2.7.8.-
   2 Phosphatidylglycerol (dioctadecanoyl, n-C18:0) <-> cardiolipin (tetraoctadecanoyl, n-C18:0) + Glycerol  (cytosol)
   Genes: SA21232_RS05775 or SA21232_RS13545

21. myristoyl-cardiolipin synthase (CLPNS140), EC 2.7.8.-
   2 Phosphatidylglycerol (ditetradecanoyl, n-C14:0) <-> cardiolipin (tetratetradecanoyl, n-C14:0) + Glycerol  (cytosol)
   Genes: SA21232_RS05775 or SA21232_RS13545

22. palmitoyl-cardiolipin synthase (CLPNS160), EC 2.7.8.-
   2 Phosphatidylglycerol (dihexadecanoyl, n-C16:0) <-> cardiolipin (tetrahexadecanoyl, n-C16:0) + Glycerol  (cytosol)
   Genes: SA21232_RS13545 or SA21232_RS05775

23. anteisopentadecanoyl-cardiolipin synthase (CLPNSAI15), EC 2.7.8.-
   2 Phosphatidylglycerol (12-methyl-tetradecanoyl, anteiso-C15) <-> cardiolipin (12-methyl-tetradecanoyl, anteiso-C15) + Glycerol  (cytosol)
   Genes: SA21232_RS05775 or SA21232_RS13545

24. anteisoheptadecanoyl-cardiolipin synthase (CLPNSAI17), EC 2.7.8.-
   2 Phosphatidylglycerol (14-methyl-hexadecanoyl, anteiso-C17) <-> cardiolipin (14-methyl-hexadecanoyl, anteiso-C17) + Glycerol  (cytosol)
   Genes: SA21232_RS05775 or SA21232_RS13545

25. isotetradecanoyl-cardiolipin synthase (CLPNSI14), EC 2.7.8.-
   2 Phosphatidylglycerol (12-methyltridecanoyl, iso-C14) <-> cardiolipin (12-methyl-tridecanoyl, iso-C14) + Glycerol  (cytosol)
   Genes: SA21232_RS05775 or SA21232_RS13545

26. isopentadecanoyl-cardiolipin synthase (CLPNSI15), EC 2.7.8.-
   2 Phosphatidylglycerol (13-methyltetradecanoyl, iso-C15) <-> cardiolipin (13-methyl-tetradecanoyl, iso-C15) + Glycerol  (cytosol)
   Genes: SA21232_RS05775 or SA21232_RS13545

27. isohexadecanoyl-cardiolipin synthase (CLPNSI16), EC 2.7.8.-
   2 Phosphatidylglycerol (14-methylpentadecanoyl, iso-C16) <-> cardiolipin (14-methyl-pentadecanoyl, iso-C16) + Glycerol  (cytosol)
   Genes: SA21232_RS13545 or SA21232_RS05775

28. isoheptadecanoyl-cardiolipin synthase (CLPNSI17), EC 2.7.8.-
   2 Phosphatidylglycerol (15-methyl-hexadecanoyl, iso-C17) <-> cardiolipin (15-methyl-hexadecanoyl, iso-C17) + Glycerol  (cytosol)
   Genes: SA21232_RS13545 or SA21232_RS05775

29. Glycerol Kinase (GLYK), EC 2.7.1.30
   ATP + Glycerol -> ADP + Glycerol 3-phosphate + H+  (cytosol)
   Genes: SA21232_RS05900

30. glycerol-3-phosphate acyltransferase (C12:0) (G3PAT120), EC 2.3.1.15
   Dodecanoyl-ACP (n-C12:0ACP) + Glycerol 3-phosphate -> 1-acyl-sn-glycerol 3-phosphate(2-) + acyl carrier protein  (cytosol)
   Genes: SA21232_RS06255 and SA21232_RS11685

31. 1-tetradecanoyl-sn-glycerol 3-phosphate O-acyltransferase (n-C12:0) (AGPAT120), EC 2.3.1.51
   1-acyl-sn-glycerol 3-phosphate(2-) + Dodecanoyl-ACP (n-C12:0ACP) -> acyl carrier protein + 1,2-didodecanoyl-sn-glycerol 3-phosphate  (cytosol)
   Genes: SA21232_RS08260

32. CDP-diacylglycerol synthetase (n-C12:0) (DASYN120), EC 2.7.7.41
   CTP + H+ + 1,2-didodecanoyl-sn-glycerol 3-phosphate -> CDP-1,2-didodecanoylglycerol + Diphosphate  (cytosol)
   Genes: SA21232_RS06090

33. Phosphatidylglycerol synthase (n-C12:0) (PGSA120), EC 2.7.8.5
   CDP-1,2-didodecanoylglycerol + Glycerol 3-phosphate -> CMP + H+ + Phosphatidylglycerophosphate (didodecanoyl, n-C12:0)  (cytosol)
   Genes: SA21232_RS05980

34. Lysophospholipase L1 (2-acylglycerophosphotidate, n-C12:0) (LPLIPAL1A120), EC 3.1.1.5
   1-acyl-sn-glycerol 3-phosphate(2-) + H2O -> laurate + Glycerol 3-phosphate + H+  (cytosol)
   Genes: SA21232_RS10205 or SA21232_RS05890

35. glycerol-3-phosphate acyltransferase (C14:0) (G3PAT140), EC 2.3.1.15
   Glycerol 3-phosphate + Myristoyl-ACP (n-C14:0ACP) -> 1-tetradecanoyl-sn-glycerol 3-phosphate + acyl carrier protein  (cytosol)
   Genes: SA21232_RS06255 and SA21232_RS11685

36. 1-tetradecanoyl-sn-glycerol 3-phosphate O-acyltransferase (n-C14:0) (AGPAT140), EC 2.3.1.51
   1-tetradecanoyl-sn-glycerol 3-phosphate + Myristoyl-ACP (n-C14:0ACP) -> acyl carrier protein + 1,2-ditetradecanoyl-sn-glycerol 3-phosphate  (cytosol)
   Genes: SA21232_RS08260

37. Lysophospholipase L1 (2-acylglycerophosphotidate, n-C14:0) (LPLIPAL1A140), EC 3.1.1.5
   1-tetradecanoyl-sn-glycerol 3-phosphate + H2O -> Glycerol 3-phosphate + H+ + tetradecanoate (n-C14:0)  (cytosol)
   Genes: SA21232_RS05890 or SA21232_RS10205

38. glycerol-3-phosphate acyltransferase (C14:1) (G3PAT141), EC 2.3.1.15
   Glycerol 3-phosphate + cis-tetradec-7-enoyl-[acyl-carrier protein] (n-C14:1) -> 1-tetradec-7-enoyl-sn-glycerol 3-phosphate + acyl carrier protein  (cytosol)
   Genes: SA21232_RS06255 and SA21232_RS11685

39. 1-tetradec-7-enoyl-sn-glycerol 3-phosphate O-acyltransferase (n-C14:1) (AGPAT141), EC 2.3.1.51
   1-tetradec-7-enoyl-sn-glycerol 3-phosphate + cis-tetradec-7-enoyl-[acyl-carrier protein] (n-C14:1) -> acyl carrier protein + 1,2-ditetradec-7-enoyl-sn-glycerol 3-phosphate  (cytosol)
   Genes: SA21232_RS08260

40. CDP-diacylglycerol synthetase (n-C14:1) (DASYN141), EC 2.7.7.41
   CTP + H+ + 1,2-ditetradec-7-enoyl-sn-glycerol 3-phosphate -> CDP-1,2-ditetradec-7-enoylglycerol + Diphosphate  (cytosol)
   Genes: SA21232_RS06090

41. Phosphatidylglycerol synthase (n-C14:1) (PGSA141), EC 2.7.8.5
   CDP-1,2-ditetradec-7-enoylglycerol + Glycerol 3-phosphate -> CMP + H+ + Phosphatidylglycerophosphate (ditetradec-7-enoyl, n-C14:1)  (cytosol)
   Genes: SA21232_RS05980

42. Lysophospholipase L1 (2-acylglycerophosphotidate, n-C14:1) (LPLIPAL1A141), EC 3.1.1.5
   1-tetradec-7-enoyl-sn-glycerol 3-phosphate + H2O -> Glycerol 3-phosphate + H+ + tetradecenoate (n-C14:1)  (cytosol)
   Genes: SA21232_RS10205 or SA21232_RS05890

43. glycerol-3-phosphate acyltransferase (C16:0) (G3PAT160), EC 2.3.1.15
   Glycerol 3-phosphate + Palmitoyl-ACP (n-C16:0ACP) -> 1-hexadecanoyl-sn-glycerol 3-phosphate + acyl carrier protein  (cytosol)
   Genes: SA21232_RS06255 and SA21232_RS11685

44. palmitoyl-1-acylglycerol-3-phosphate O-acyltransferase (ACOAAGPAT160), EC 2.3.1.51
   1-hexadecanoyl-sn-glycerol 3-phosphate + Palmitoyl-CoA (n-C16:0CoA) -> CoA + 1,2-dihexadecanoyl-sn-glycerol 3-phosphate  (cytosol)
   Genes: SA21232_RS08260

45. CDP-diacylglycerol synthetase (n-C16:0) (DASYN160), EC 2.7.7.41
   CTP + H+ + 1,2-dihexadecanoyl-sn-glycerol 3-phosphate -> CDP-1,2-dihexadecanoylglycerol + Diphosphate  (cytosol)
   Genes: SA21232_RS06090

46. Phosphatidylglycerol synthase (n-C16:0) (PGSA160), EC 2.7.8.5
   CDP-1,2-dihexadecanoylglycerol + Glycerol 3-phosphate -> CMP + H+ + Phosphatidylglycerophosphate (dihexadecanoyl, n-C16:0)  (cytosol)
   Genes: SA21232_RS05980

47. 1-hexadecanoyl-sn-glycerol 3-phosphate O-acyltransferase (n-C16:0) (AGPAT160), EC 2.3.1.51
   1-hexadecanoyl-sn-glycerol 3-phosphate + Palmitoyl-ACP (n-C16:0ACP) -> acyl carrier protein + 1,2-dihexadecanoyl-sn-glycerol 3-phosphate  (cytosol)
   Genes: SA21232_RS08260

48. Lysophospholipase L1 (2-acylglycerophosphotidate, n-C16:0) (LPLIPAL1A160), EC 3.1.1.5
   1-hexadecanoyl-sn-glycerol 3-phosphate + H2O -> Glycerol 3-phosphate + H+ + Hexadecanoate (n-C16:0)  (cytosol)
   Genes: SA21232_RS10205 or SA21232_RS05890

49. glycerol-3-phosphate acyltransferase (C16:1) (G3PAT161), EC 2.3.1.15
   Glycerol 3-phosphate + cis-hexadec-9-enoyl-[acyl-carrier protein] (n-C16:1) -> 1-hexadec-9-enoyl-sn-glycerol 3-phosphate + acyl carrier protein  (cytosol)
   Genes: SA21232_RS06255 and SA21232_RS11685

50. 1-hexadec-7-enoyl-sn-glycerol 3-phosphate O-acyltransferase (n-C16:1) (AGPAT161), EC 2.3.1.51
   1-hexadec-9-enoyl-sn-glycerol 3-phosphate + cis-hexadec-9-enoyl-[acyl-carrier protein] (n-C16:1) -> acyl carrier protein + 1,2-dihexadec-9-enoyl-sn-glycerol 3-phosphate  (cytosol)
   Genes: SA21232_RS08260

51. CDP-diacylglycerol synthetase (n-C16:1) (DASYN161), EC 2.7.7.41
   CTP + H+ + 1,2-dihexadec-9-enoyl-sn-glycerol 3-phosphate -> CDP-1,2-dihexadec-9-enoylglycerol + Diphosphate  (cytosol)
   Genes: SA21232_RS06090

52. Phosphatidylglycerol synthase (n-C16:1) (PGSA161), EC 2.7.8.5
   CDP-1,2-dihexadec-9-enoylglycerol + Glycerol 3-phosphate -> CMP + H+ + Phosphatidylglycerophosphate (dihexadec-9-enoyl, n-C16:1)  (cytosol)
   Genes: SA21232_RS05980

53. Lysophospholipase L1 (2-acylglycerophosphotidate, n-C16:1) (LPLIPAL1A161), EC 3.1.1.5
   1-hexadec-9-enoyl-sn-glycerol 3-phosphate + H2O -> Glycerol 3-phosphate + H+ + Hexadecenoate (n-C16:1)  (cytosol)
   Genes: SA21232_RS10205 or SA21232_RS05890

54. glycerol-3-phosphate acyltransferase (C18:0) (G3PAT180), EC 2.3.1.15
   Glycerol 3-phosphate + Octadecanoyl-ACP (n-C18:0ACP) -> 1-octadecanoyl-sn-glycerol 3-phosphate + acyl carrier protein  (cytosol)
   Genes: SA21232_RS11685 and SA21232_RS06255

55. 1-octadecanoyl-sn-glycerol 3-phosphate O-acyltransferase (n-C18:0) (AGPAT180), EC 2.3.1.51
   1-octadecanoyl-sn-glycerol 3-phosphate + Octadecanoyl-ACP (n-C18:0ACP) -> acyl carrier protein + 1,2-dioctadecanoyl-sn-glycerol 3-phosphate  (cytosol)
   Genes: SA21232_RS08260

56. Phosphatidate phosphatase (n-C18:0) (PAPA180), EC 3.1.3.4
   H2O + 1,2-dioctadecanoyl-sn-glycerol 3-phosphate -> 1,2-Diacyl-sn-glycerol (dioctadecanoyl, n-C18:0) + phosphate  (cytosol)

57. diacylglycerol kinase (n-C18:0) (DAGK180), EC 2.7.1.107
   1,2-Diacyl-sn-glycerol (dioctadecanoyl, n-C18:0) + ATP -> ADP + H+ + 1,2-dioctadecanoyl-sn-glycerol 3-phosphate  (cytosol)
   Genes: SA21232_RS14705

58. Lysophospholipase L1 (2-acylglycerophosphotidate, n-C18:0) (LPLIPAL1A180), EC 3.1.1.5
   1-octadecanoyl-sn-glycerol 3-phosphate + H2O -> Glycerol 3-phosphate + H+ + octadecanoate (n-C18:0)  (cytosol)
   Genes: SA21232_RS05890 or SA21232_RS10205

59. glycerol-3-phosphate acyltransferase (C18:1) (G3PAT181), EC 2.3.1.15
   Glycerol 3-phosphate + cis-octadec-11-enoyl-[acyl-carrier protein] (n-C18:1) -> 1-octadec-11-enoyl-sn-glycerol 3-phosphate + acyl carrier protein  (cytosol)
   Genes: SA21232_RS11685 and SA21232_RS06255

60. 1-octadec-7-enoyl-sn-glycerol 3-phosphate O-acyltransferase (n-C18:1) (AGPAT181), EC 2.3.1.51
   1-octadec-11-enoyl-sn-glycerol 3-phosphate + cis-octadec-11-enoyl-[acyl-carrier protein] (n-C18:1) -> acyl carrier protein + 1,2-dioctadec-11-enoyl-sn-glycerol 3-phosphate  (cytosol)
   Genes: SA21232_RS08260

61. CDP-diacylglycerol synthetase (n-C18:1) (DASYN181), EC 2.7.7.41
   CTP + H+ + 1,2-dioctadec-11-enoyl-sn-glycerol 3-phosphate -> CDP-1,2-dioctadec-11-enoylglycerol + Diphosphate  (cytosol)
   Genes: SA21232_RS06090

62. Phosphatidylglycerol synthase (n-C18:1) (PGSA181), EC 2.7.8.5
   CDP-1,2-dioctadec-11-enoylglycerol + Glycerol 3-phosphate -> CMP + H+ + Phosphatidylglycerophosphate (dioctadec-11-enoyl, n-C18:1)  (cytosol)
   Genes: SA21232_RS05980

63. Lysophospholipase L1 (2-acylglycerophosphotidate, n-C18:1) (LPLIPAL1A181), EC 3.1.1.5
   1-octadec-11-enoyl-sn-glycerol 3-phosphate + H2O -> Glycerol 3-phosphate + H+ + octadecenoate (n-C18:1)  (cytosol)
   Genes: SA21232_RS05890 or SA21232_RS10205

64. anteisopentadecanoyl-glycerol-3-phosphate O-acyltransferase (G3PATAI15), EC 2.3.1.15
   fa4coa,Anteiso-C15:0 CoA Anteisopentadecanoyl-CoA + Glycerol 3-phosphate + H+ -> 1-anteisopentadecanoyl-sn-glycerol 3-phosphate (12-methyl-tetradecanoyl, anteiso-C15) + CoA  (cytosol)
   Genes: SA21232_RS11685 and SA21232_RS06255

65. anteisopentadecanoyl-1-acylglycerol-3-phosphate O-acyltransferase (ACOAAGPATAI15), EC 2.3.1.51
   1-anteisopentadecanoyl-sn-glycerol 3-phosphate (12-methyl-tetradecanoyl, anteiso-C15) + fa4coa,Anteiso-C15:0 CoA Anteisopentadecanoyl-CoA -> CoA + H+ + 1,2-dianteisopentadecanoyl-sn-glycerol 3-phosphate (12-methyl-tetradecanoyl, anteiso-C15)  (cytosol)
   Genes: SA21232_RS08260

66. anteisopentadecanoyl-phosphatidate cytidylyltransferase (DASYNAI15), EC 2.7.7.41
   CTP + H+ + 1,2-dianteisopentadecanoyl-sn-glycerol 3-phosphate (12-methyl-tetradecanoyl, anteiso-C15) -> CDP-1,2-dianteisopentadecanoylglycerol (12-methyl-tetradecanoyl, anteiso-C15) + Diphosphate  (cytosol)
   Genes: SA21232_RS06090

67. anteisopentadecanoyl-CDPdiacylglycerolsn-glycerol-3-phosphate 3-phosphatidyltransferase (PGSAAI15), EC 2.7.8.5
   CDP-1,2-dianteisopentadecanoylglycerol (12-methyl-tetradecanoyl, anteiso-C15) + Glycerol 3-phosphate -> CMP + H+ + Phosphatidylglycerophosphate (12-methyl-tetradecanoyl, anteiso-C15)  (cytosol)
   Genes: SA21232_RS05980

68. anteisoheptadecanoyl-glycerol-3-phosphate O-acyltransferase (G3PATAI17), EC 2.3.1.15
   fa12coa,Anteiso-C17:0 CoA Anteisoheptadecanoyl-CoA + Glycerol 3-phosphate -> 1-anteisoheptadecanoyl-sn-glycerol 3-phosphate (14-methyl-hexadecanoyl, anteiso-C17) + CoA  (cytosol)
   Genes: SA21232_RS11685 and SA21232_RS06255

69. anteisoheptadecanoyl-1-acylglycerol-3-phosphate O-acyltransferase (ACOAAGPATAI17), EC 2.3.1.51
   1-anteisoheptadecanoyl-sn-glycerol 3-phosphate (14-methyl-hexadecanoyl, anteiso-C17) + fa12coa,Anteiso-C17:0 CoA Anteisoheptadecanoyl-CoA -> CoA + 1,2-dianteisoheptadecanoyl-sn-glycerol 3-phosphate (14-methyl-hexadecanoyl, anteiso-C17)  (cytosol)
   Genes: SA21232_RS08260

70. anteisoheptadecanoyl-phosphatidate cytidylyltransferase (DASYNAI17), EC 2.7.7.41
   CTP + H+ + 1,2-dianteisoheptadecanoyl-sn-glycerol 3-phosphate (14-methyl-hexadecanoyl, anteiso-C17) -> CDP-1,2-dianteisoheptadecanoylglycerol (14-methyl-hexadecanoyl, anteiso-C17) + Diphosphate  (cytosol)
   Genes: SA21232_RS06090

71. anteisoheptadecanoyl-CDPdiacylglycerolsn-glycerol-3-phosphate 3-phosphatidyltransferase (PGSAAI17), EC 2.7.8.5
   CDP-1,2-dianteisoheptadecanoylglycerol (14-methyl-hexadecanoyl, anteiso-C17) + Glycerol 3-phosphate -> CMP + H+ + Phosphatidylglycerophosphate (14-methyl-hexadecanoyl, anteiso-C17)  (cytosol)
   Genes: SA21232_RS05980

72. anteisoheptadecanoyl-Phosphatidylglycerophosphate phosphohydrolase (PGPPAI17), EC 3.1.3.27
   H2O + Phosphatidylglycerophosphate (14-methyl-hexadecanoyl, anteiso-C17) -> Phosphatidylglycerol (14-methyl-hexadecanoyl, anteiso-C17) + phosphate  (cytosol)

73. anteisoheptadecanoyl-CDPdiacylglycerol-serine O-phosphatidyltransferase (PSSAAI17), EC 2.7.8.8
   CDP-1,2-dianteisoheptadecanoylglycerol (14-methyl-hexadecanoyl, anteiso-C17) + L-serine -> CMP + H+ + Phosphatidylserine (14-methyl-hexadecanoyl, anteiso-C17)  (cytosol)

74. anteisoheptadecanoyl-phosphatidylserine decarboxylase (PSDAI17), EC 4.1.1.65
   H+ + Phosphatidylserine (14-methyl-hexadecanoyl, anteiso-C17) -> CO2 + Phosphatidylethanolamine (14-methyl-hexadecanoyl, anteiso-C17)  (cytosol)

75. anteisoheptadecanoyl-phosphatidic acid phosphatase (PAAI17P), EC 3.1.3.4
   H2O + 1,2-dianteisoheptadecanoyl-sn-glycerol 3-phosphate (14-methyl-hexadecanoyl, anteiso-C17) -> 1,2-Dianteisoheptadecanoyl-sn-glycerol + phosphate  (cytosol)

76. anteisoheptadecanoyl-UDP-glucosyltransferase (monoglucosyl) (AIHDUDPMG)
   1,2-Dianteisoheptadecanoyl-sn-glycerol + UDPglucose <-> H+ + Monoglucosyl-1,2 dianteisoheptadecanoylglycerol + UDP  (cytosol)
   Genes: SA21232_RS07140

77. anteisoheptadecanoyl-UDP-glucosyltransferase (diglucosyl) (AIHDUPDG)
   Monoglucosyl-1,2 dianteisoheptadecanoylglycerol + UDPglucose <-> Diglucosyl-1,2 dianteisoheptadecanoylglycerol + H+ + UDP  (cytosol)
   Genes: SA21232_RS07140

78. anteisoheptadecanoyl-Diacylglycerol kinase (IAHDGK), EC 2.7.1.107
   1,2-Dianteisoheptadecanoyl-sn-glycerol + ATP -> ADP + H+ + 1,2-dianteisoheptadecanoyl-sn-glycerol 3-phosphate (14-methyl-hexadecanoyl, anteiso-C17)  (cytosol)
   Genes: SA21232_RS14705

79. isotetradecanoyl-glycerol-3-phosphate O-acyltransferase (G3PATI14), EC 2.3.1.15
   Glycerol 3-phosphate + H+ + fa1coa,Iso-C14:0 CoA Isotetradecanoyl-CoA -> 1-isotetradecanoyl-sn-glycerol 3-phosphate (12-methyl-tridecanoyl, iso-C14) + CoA  (cytosol)
   Genes: SA21232_RS11685 and SA21232_RS06255

80. isotetradecanoyl-1-acylglycerol-3-phosphate O-acyltransferase (ACOAAGPATI14), EC 2.3.1.51
   1-isotetradecanoyl-sn-glycerol 3-phosphate (12-methyl-tridecanoyl, iso-C14) + fa1coa,Iso-C14:0 CoA Isotetradecanoyl-CoA -> CoA + H+ + 1,2-diisotetradecanoyl-sn-glycerol 3-phosphate (12-methyl-tridecanoyl, iso-C14)  (cytosol)
   Genes: SA21232_RS08260

81. isotetradecanoyl-phosphatidate cytidylyltransferase (DASYNI14), EC 2.7.7.41
   CTP + H+ + 1,2-diisotetradecanoyl-sn-glycerol 3-phosphate (12-methyl-tridecanoyl, iso-C14) -> CDP-1,2-diisotetradecanoylglycerol (12-methyl-tridecanoyl, iso-C14) + Diphosphate  (cytosol)
   Genes: SA21232_RS06090